Folate metabolism in Homo sapiens
Subsystem of blankName (QuantitativeBiology/ai-hackathon-humangem), a genome-scale metabolic model of Homo sapiens. It holds 64 reactions and 18 genes.

- dihydrobiopterin + H+ + NADH <-> NAD+ + tetrahydrobiopterin in the cytosol. 5,6,7,8-tetrahydrobiopterin:NAD+ oxidoreductase (EC 1.5.1.34), encoded by QDPR. PMID 7317032.
- folate + NADH <-> dihydrofolate + NAD+ in the cytosol. dihydrofolate:NAD+ oxidoreductase (EC 1.5.1.3), encoded by DHFR2 or DHFR. PMID 15153070, 1631094, 6882460.
- dihydrofolate + H+ + NADH <-> NAD+ + THF in the cytosol. 5,6,7,8-tetrahydrofolate:NAD+ oxidoreductase (EC 1.5.1.3), encoded by DHFR2 or DHFR. PMID 15153070, 1631094, 6882460.
- formaldehyde + THF -> 5,10-methylene-THF + H2O in the cytosol. MAR03972, no gene assigned.
- 5,10-methenyl-THF + NADPH <-> 5,10-methylene-THF + NADP+ in the cytosol. 5,10-methylenetetrahydrofolate:NADP+ oxidoreductase (EC 1.5.1.5), encoded by MTHFD1. PMID 12937168, 14597174, 15033905, 16171773, 23838, 3053686, 8218174.
- 5,10-methylene-THF + 2 H+ + NADPH -> 5-methyl-THF + NADP+ in the cytosol. 5-methyltetrahydrofolate:NADP+ oxidoreductase (EC 1.5.1.20), encoded by MTHFR. PMID 7920641.
- 5,10-methylene-THF + 2 H+ + NADH -> 5-methyl-THF + NAD+ in the cytosol. 5-methyltetrahydrofolate:NAD+ oxidoreductase (EC 1.5.1.20), encoded by MTHFR. PMID 1119805, 2383427.
- 5,10-methenyl-THF + NADH <-> 5,10-methylene-THF + NAD+ in the cytosol. 5,10-methylenetetrahydrofolate:NAD+ oxidoreductase (EC 1.5.1.5), encoded by MTHFD1.
- dihydrofolate + H+ + NADPH <-> NADP+ + THF in the cytosol. 5,6,7,8-tetrahydrofolate:NADP+ oxidoreductase (EC 1.5.1.3), encoded by DHFR2 or DHFR. PMID 15153070, 16171773, 1631094, 6882460, 962851.
- ATP + formate + THF -> 10-formyl-THF + ADP + Pi in the cytosol. Formate:tetrahydrofolate ligase (ADP-forming) (EC 3.5.4.9, 6.3.4.3), encoded by MTHFD1. PMID 12024029, 16171773, 3053686.
- 10-formyl-THF + H2O + NADP+ -> CO2 + H+ + NADPH + THF in the cytosol. 10-formyltetrahydrofolate:NADP+ oxidoreductase (EC 1.5.1.6), encoded by ALDH1L2 or ALDH1L1. PMID 10204077, 12065246, 2733692, 3196754.
- 4 ATP + 4 glutamate + THF -> 4 ADP + 4 H+ + pentaglutamyl-folate(THF) + 4 Pi in the cytosol. MAR08108 (EC 6.3.2.17), encoded by FPGS.
- ATP + glutamate + pentaglutamyl-folate(THF) -> ADP + H+ + hexaglutamyl-folate(THF) + Pi in the cytosol. MAR08109 (EC 6.3.2.17), encoded by FPGS.
- ATP + glutamate + hexaglutamyl-folate(THF) -> ADP + H+ + heptaglutamyl-folate(THF) + Pi in the cytosol. MAR08110 (EC 6.3.2.17), encoded by FPGS.
- 10-formyl-THF + H+ <-> 5,10-methenyl-THF + H2O in the cytosol. 5,10-Methenyltetrahydrofolate 5-hydrolase (decyclizing) (EC 3.5.4.9), encoded by MTHFD1. PMID 12937168, 16171773, 3053686.
- 5,10-methenyl-THF + NH3 <-> 5-formiminotetrahydrofolate + H+ in the cytosol. 5-Formiminotetrahydrofolate ammonia-lyase (cyclizing) (EC 4.3.1.4), encoded by FTCD. PMID 10673422, 10773664, 14697341, 15272307, 7050870.
- 10-formyl-THF + 4 ATP + 4 glutamate -> 10-formyl-THF-glu(5) + 4 ADP + 4 H+ + 4 Pi in the cytosol. 10-Formyltetrahydrofolate:L-glutamate ligase (ADP-forming) (EC 6.3.2.17), encoded by FPGS.
- 10-formyl-THF-glu(5) + ATP + glutamate -> 10-formyl-THF-glu(6) + ADP + H+ + Pi in the cytosol. MAR07910 (EC 6.3.2.17), encoded by FPGS.
- 10-formyl-THF-glu(6) + ATP + glutamate -> 10-formyl-THF-glu(7) + ADP + H+ + Pi in the cytosol. MAR07912 (EC 6.3.2.17), encoded by FPGS.
- folate + NADPH <-> dihydrofolate + NADP+ in the cytosol. dihydrofolate:NADP+ oxidoreductase (EC 1.5.1.3), encoded by DHFR2 or DHFR. PMID 15153070, 16171773, 1631094, 4396284, 6882460, 962851.
- 4 ATP + dihydrofolate + 4 glutamate -> 4 ADP + 4 H+ + pentaglutamyl-folate(DHF) + 4 Pi in the cytosol. MAR08105 (EC 6.3.2.17), encoded by FPGS.
- ATP + glutamate + pentaglutamyl-folate(DHF) -> ADP + H+ + hexaglutamyl-folate(DHF) + Pi in the cytosol. MAR08106 (EC 6.3.2.17), encoded by FPGS.
- ATP + glutamate + hexaglutamyl-folate(DHF) -> ADP + H+ + heptaglutamyl-folate(DHF) + Pi in the cytosol. MAR08107 (EC 6.3.2.17), encoded by FPGS.
- folate + NADPH -> dihydrofolate + NADP+ in the mitochondria. dihydrofolate:NADP+ oxidoreductase (EC 1.5.1.3), encoded by DHFR2 or DHFR. PMID 15153070, 16171773, 1631094, 4396284, 6882460, 962851.
- dihydrofolate + H+ + NADPH <-> NADP+ + THF in the mitochondria. 5,6,7,8-tetrahydrofolate:NADP+ oxidoreductase (EC 1.5.1.3), encoded by DHFR2 or DHFR. PMID 15153070, 16171773, 1631094, 6882460, 962851.
- ATP + formate + THF -> 10-formyl-THF + ADP + Pi in the mitochondria. Formate:tetrahydrofolate ligase (ADP-forming) (EC 3.5.4.9, 6.3.4.3), encoded by MTHFD2 or MTHFD1L or MTHFD2L. PMID 12024029, 16171773, 3053686.
- 10-formyl-THF + H+ <-> 5,10-methenyl-THF + H2O in the mitochondria. 5,10-Methenyltetrahydrofolate 5-hydrolase (decyclizing) (EC 3.5.4.9), encoded by MTHFD2 or MTHFD1L or MTHFD2L. PMID 12937168, 16171773, 3053686.
- 5,10-methenyl-THF + NADH <-> 5,10-methylene-THF + NAD+ in the mitochondria. 5,10-methylenetetrahydrofolate:NAD+ oxidoreductase (EC 1.5.1.15), encoded by MTHFD2 or MTHFD2L. PMID 12024029, 1392622, 16171773, 3258307, 8218174.
- 5,10-methenyl-THF + NADPH <-> 5,10-methylene-THF + NADP+ in the mitochondria. 5,10-methylenetetrahydrofolate:NADP+ oxidoreductase (EC 1.5.1.5), encoded by MTHFD2 or MTHFD1 or MTHFD1L. PMID 12937168, 14597174, 15033905, 16171773, 23838, 3053686, 8218174.
- 5,10-methenyl-THF + H2O -> 5-formyl-THF + H+ in the mitochondria. MAR04665 (EC 2.1.2.10), encoded by SHMT2. PMID 11087421.
- 5-formyl-THF + ATP -> 5,10-methenyl-THF + ADP + Pi in the mitochondria. 5-Formyltetrahydrofolate cyclo-ligase (ADP-forming) (EC 6.3.3.2), encoded by MTHFS. PMID 12207015, 12764149, 8522195.
- 10-formyl-THF + 4 ATP + 4 glutamate -> 10-formyl-THF-glu(5) + 4 ADP + 4 H+ + 4 Pi in the mitochondria. 10-Formyltetrahydrofolate:L-glutamate ligase (ADP-forming) (EC 6.3.2.17), encoded by FPGS.
- 10-formyl-THF-glu(5) + ATP + glutamate -> 10-formyl-THF-glu(6) + ADP + H+ + Pi in the mitochondria. MAR07911 (EC 6.3.2.17), encoded by FPGS.
- 10-formyl-THF-glu(6) + ATP + glutamate -> 10-formyl-THF-glu(7) + ADP + H+ + Pi in the mitochondria. MAR07913 (EC 6.3.2.17), encoded by FPGS.
- 4 ATP + 4 glutamate + THF -> 4 ADP + 4 H+ + pentaglutamyl-folate(THF) + 4 Pi in the mitochondria. MAR08115 (EC 6.3.2.17), encoded by FPGS.
- ATP + glutamate + pentaglutamyl-folate(THF) -> ADP + H+ + hexaglutamyl-folate(THF) + Pi in the mitochondria. MAR08116 (EC 6.3.2.17), encoded by FPGS.
- ATP + glutamate + hexaglutamyl-folate(THF) -> ADP + H+ + heptaglutamyl-folate(THF) + Pi in the mitochondria. MAR08117 (EC 6.3.2.17), encoded by FPGS.
- 4 ATP + dihydrofolate + 4 glutamate -> 4 ADP + 4 H+ + pentaglutamyl-folate(DHF) + 4 Pi in the mitochondria. MAR08112 (EC 6.3.2.17), encoded by FPGS.
- ATP + glutamate + pentaglutamyl-folate(DHF) -> ADP + H+ + hexaglutamyl-folate(DHF) + Pi in the mitochondria. MAR08113 (EC 6.3.2.17), encoded by FPGS.
- ATP + glutamate + hexaglutamyl-folate(DHF) -> ADP + H+ + heptaglutamyl-folate(DHF) + Pi in the mitochondria. MAR08114 (EC 6.3.2.17), encoded by FPGS.
- 5-formyl-THF + glutamate -> H+ + THF + N-formyl-L-glutamate in the cytosol. 5-Formyltetrahydrofolate:L-glutamate N-formiminotransferase (EC 2.1.2.5), encoded by FTCD.
- GTP + H2O -> cPMP + PPi in the cytosol. GTP 3',8-cyclase [(8S)-3',8-cyclo-7,8-dihydroguanosine 5'-triphosphate-forming] (EC 4.1.99.18), encoded by MOCS1.
- cPMP + 7 H+ + 8 NADPH + 2 PAPS -> 8 H2O + molybdopterin + 8 NADP+ + 2 PAP in the cytosol. thiocarboxylated molybdopterin synthase:cyclic pyranopterin phosphate sulfurtransferase, encoded by MOCS2.
- ATP + H+ + molybdopterin -> adenylated molybdopterin + PPi in the cytosol. ATP:molybdopterin adenylyltransferase (EC 2.7.7.75), encoded by GPHN.
- 10-formyl-THF-glu(7) + H2O -> 10-formyl-THF-glu(6) + glutamate in the extracellular. MAR07922 (EC 3.4.19.9), encoded by GGH.
- 10-formyl-THF-glu(6) + H2O -> 10-formyl-THF-glu(5) + glutamate in the extracellular. MAR07921 (EC 3.4.19.9), encoded by GGH.
- 10-formyl-THF-glu(5) + 4 H2O -> 10-formyl-THF + 4 glutamate in the extracellular. MAR07920 (EC 3.4.19.9), encoded by GGH.
- 10-formyl-THF-glu(7) + H2O -> 10-formyl-THF-glu(6) + glutamate in the lysosome. MAR07925 (EC 3.4.19.9), encoded by GGH.
- 10-formyl-THF-glu(6) + H2O -> 10-formyl-THF-glu(5) + glutamate in the lysosome. MAR07919 (EC 3.4.19.9), encoded by GGH.
- 10-formyl-THF-glu(5) + 4 H2O -> 10-formyl-THF + 4 glutamate in the lysosome. MAR07916 (EC 3.4.19.9), encoded by GGH.
- H2O + heptaglutamyl-folate(DHF) -> glutamate + hexaglutamyl-folate(DHF) in the extracellular. MAR08139 (EC 3.4.19.9), encoded by GGH.
- H2O + hexaglutamyl-folate(DHF) -> glutamate + pentaglutamyl-folate(DHF) in the extracellular. MAR08135 (EC 3.4.19.9), encoded by GGH.
- 4 H2O + pentaglutamyl-folate(DHF) -> dihydrofolate + 4 glutamate in the extracellular. MAR08129 (EC 3.4.19.9), encoded by GGH.
- H2O + heptaglutamyl-folate(DHF) -> glutamate + hexaglutamyl-folate(DHF) in the lysosome. MAR08140 (EC 3.4.19.9), encoded by GGH.
- H2O + hexaglutamyl-folate(DHF) -> glutamate + pentaglutamyl-folate(DHF) in the lysosome. MAR08136 (EC 3.4.19.9), encoded by GGH.
- 4 H2O + pentaglutamyl-folate(DHF) -> dihydrofolate + 4 glutamate in the lysosome. MAR08130 (EC 3.4.19.9), encoded by GGH.
- H2O + heptaglutamyl-folate(THF) -> glutamate + hexaglutamyl-folate(THF) in the extracellular. MAR08141 (EC 3.4.19.9), encoded by GGH.
- H2O + hexaglutamyl-folate(THF) -> glutamate + pentaglutamyl-folate(THF) in the extracellular. MAR08137 (EC 3.4.19.9), encoded by GGH.
- 4 H2O + pentaglutamyl-folate(THF) -> 4 glutamate + THF in the extracellular. tetrahydropteroyl-poly-gamma-glutamate gamma-glutamylhydrolase (EC 3.4.19.9), encoded by GGH.
- H2O + heptaglutamyl-folate(THF) -> glutamate + hexaglutamyl-folate(THF) in the lysosome. MAR08142 (EC 3.4.19.9), encoded by GGH.
- H2O + hexaglutamyl-folate(THF) -> glutamate + pentaglutamyl-folate(THF) in the lysosome. MAR08138 (EC 3.4.19.9), encoded by GGH.
- 4 H2O + pentaglutamyl-folate(THF) -> 4 glutamate + THF in the lysosome. tetrahydropteroyl-poly-gamma-glutamate gamma-glutamylhydrolase (EC 3.4.19.9), encoded by GGH.
- 5-formyl-THF + ATP -> 5,10-methenyl-THF + ADP + Pi in the cytosol. 5-Formyltetrahydrofolate cyclo-ligase (ADP-forming) (EC 6.3.3.2), encoded by MTHFS.
- formate + NAD+ -> CO2 + NADH in the cytosol. formate:NAD+ oxidoreductase (EC 1.5.1.6), encoded by ALDH1L2 or ALDH1L1.